One subsystem of Path2Models BMID000000140207, a genome-scale metabolic model of Rickettsia prowazekii (strain Madrid E): 4 reactions and 4 genes.
The model assigns no subsystems; reactions are grouped by the KEGG pathway of their KEGG reaction, so a group may be only a fragment of its pathway. Arrows are two-way because the pipeline did not curate directions.

1. Acetyl-CoA:acetyl-CoA C-acetyltransferase, EC 2.3.1.16, 2.3.1.9
   CoA + acetoacetyl-CoA(4-) <=> 2 acetyl-CoA(4-)  (intracellular)
   Genes: RP737

2. Isopentenyl-diphosphate delta3-delta2-isomerase, EC 5.3.3.2
   Dimethylallyl diphosphate <=> Isopentenyl diphosphate  (intracellular)
   Genes: RP452

3. (2E,6E)-farnesyl-diphosphate:isopentenyl-diphosphate cistransferase (adding 8 isopentenyl units), EC 2.5.1.31
   Farnesyl diphosphate + 8 Isopentenyl diphosphate <=> 8 diphosphate(3-) + Undecaprenyl diphosphate  (intracellular)
   Genes: RP425

4. (2E,6E)-farnesyl-diphosphate:isopentenyl-diphosphate farnesyltranstransferase (adding 5 isopentenyl units), EC 2.5.1.90
   Farnesyl diphosphate + 5 Isopentenyl diphosphate <=> 5 diphosphate(3-) + all-trans-Octaprenyl diphosphate  (intracellular)
   Genes: RP479

Genes: RP737, RP452, RP425, RP479

Subsystem: Terpenoid backbone biosynthesis